Cardiolipin Biosynthesis CL(18:1(11Z)/18:0/18:1(9Z)/18:2(9Z,12Z)) (SMP0069971, PW070985)

Organism: Mus musculus
Category: Metabolite Pathway / Metabolic
Propagated by homology from SMP0028512

Description:
Cardiolipin (CL) is an important component of the inner mitochondrial membrane where it constitutes about 20% of the total lipid composition. It is essential for the optimal function of numerous enzymes that are involved in mitochondrial energy metabolism (Wikipedia). Cardiolipin biosynthesis occurs mainly in the mitochondria, but there also exists an alternative synthesis route for CDP-diacylglycerol that takes place in the endoplasmic reticulum. This second route may supplement this pathway. All membrane-localized enzymes are coloured dark green in the image. First, dihydroxyacetone phosphate (or glycerone phosphate) from glycolysis is used by the cytosolic enzyme glycerol-3-phosphate dehydrogenase [NAD(+)] to synthesize sn-glycerol 3-phosphate. Second, the mitochondrial outer membrane enzyme glycerol-3-phosphate acyltransferase esterifies an acyl-group to the sn-1 position of sn-glycerol 3-phosphate to form 1-acyl-sn-glycerol 3-phosphate (lysophosphatidic acid or LPA). Third, the enzyme 1-acyl-sn-glycerol-3-phosphate acyltransferase converts LPA into phosphatidic acid (PA or 1,2-diacyl-sn-glycerol 3-phosphate) by esterifying an acyl-group to the sn-2 position of the glycerol backbone. PA is then transferred to the inner mitochondrial membrane to continue cardiolipin synthesis. Fourth, magnesium-dependent phosphatidate cytidylyltransferase catalyzes the conversion of PA into CDP-diacylglycerol. Fifth, CDP-diacylglycerol--glycerol-3-phosphate 3-phosphatidyltransferase synthesizes phosphatidylglycerophosphate (PGP). Sixth, phosphatidylglycerophosphatase and protein-tyrosine phosphatase dephosphorylates PGP to form phosphatidylglycerol (PG). Last, cardiolipin synthase catalyzes the synthesis of cardiolipin by transferring a phosphatidyl group from a second CDP-diacylglycerol to PG. It requires a divalent metal cation cofactor.

Steps:
1. NADH + Dihydroxyacetone phosphate + Hydrogen Ion => NAD + Glycerol 3-phosphate; catalyst: Glycerol-3-phosphate dehydrogenase [NAD(+)], cytoplasmic (Gpd1)
2. Glycerol 3-phosphate + cis-Vaccenoyl-CoA => Coenzyme A + LPA(18:1(11Z)/0:0); catalyst: Glycerol-3-phosphate acyltransferase 1, mitochondrial (Gpam)
3. Stearoyl-CoA + LPA(18:1(11Z)/0:0) => Coenzyme A + PA(18:1(11Z)/18:0); catalyst: 1-acyl-sn-glycerol-3-phosphate acyltransferase epsilon (Agpat5)
4. Transport: PA(18:1(11Z)/18:0) [Mitochondrial Outer Membrane] => PA(18:1(11Z)/18:0) [Mitochondrial Inner Membrane]
5. Cytidine triphosphate + PA(18:1(11Z)/18:0) => CDP-DG(18:1(11Z)/18:0) + Pyrophosphate; catalyst: Phosphatidate cytidylyltransferase 2 (Cds2); EC 2.7.7.41
6. CDP-DG(18:1(11Z)/18:0) + Glycerol 3-phosphate => Cytidine monophosphate + PGP(18:1(11Z)/18:0); catalyst: CDP-diacylglycerol--glycerol-3-phosphate 3-phosphatidyltransferase, mitochondrial (Pgs1); EC 2.7.8.5
7. Water + PGP(18:1(11Z)/18:0) => Phosphate + PG(18:1(11Z)/18:0); catalyst: Phosphatidylglycerophosphatase and protein-tyrosine phosphatase 1 (Ptpmt1)
8. CDP-DG(18:1(9Z)/18:2(9Z,12Z)) + PG(18:1(11Z)/18:0) => Cytidine monophosphate + CL(18:1(11Z)/18:0/18:1(9Z)/18:2(9Z,12Z)); catalyst: Cardiolipin synthase (CMP-forming) (Crls1)

Linked pathways:
Glycolysis via Dihydroxyacetone phosphate

Proteins:
Glycerol-3-phosphate acyltransferase 1, mitochondrial (Gpam, Q61586); Phosphatidylglycerophosphatase and protein-tyrosine phosphatase 1 (Ptpmt1, Q66GT5); CDP-diacylglycerol--glycerol-3-phosphate 3-phosphatidyltransferase, mitochondrial (Pgs1, Q8BHF7); Phosphatidate cytidylyltransferase 2 (Cds2, Q99L43); 1-acyl-sn-glycerol-3-phosphate acyltransferase epsilon (Agpat5, Q9D1E8); Cardiolipin synthase (CMP-forming) (Crls1, Q80ZM8); Glycerol-3-phosphate dehydrogenase [NAD(+)], cytoplasmic (Gpd1, P13707)

Metabolites:
CDP-DG(18:1(11Z)/18:0); CDP-DG(18:1(9Z)/18:2(9Z,12Z)); CL(18:1(11Z)/18:0/18:1(9Z)/18:2(9Z,12Z)); Coenzyme A; Cytidine monophosphate; Cytidine triphosphate; Dihydroxyacetone phosphate; Glycerol 3-phosphate; Hydrogen Ion; LPA(18:1(11Z)/0:0); NAD; NADH; PA(18:1(11Z)/18:0); PG(18:1(11Z)/18:0); PGP(18:1(11Z)/18:0); Phosphate; Pyrophosphate; Stearoyl-CoA; Water; cis-Vaccenoyl-CoA

References:
PMID 22409430